. (ModelSEED/MicrobiomeNotebooks): methanofuran biosynthesis
Organism: an organism or community that the file does not name
6 reactions.
The model file names no subsystems; reactions are grouped by the subsystem or pathway that their identifiers have in BiGG, VMH, KEGG or MetaCyc, so a group may be only a fragment of its pathway.

1. rxn43971_c0, EC 4.2.3.153
   2 Glyceraldehyde3-phosphate → (4-formyl-2-furyl)methyl phosphate + 2 H2O + Phosphate  (cytosol)

2. rxn47122_c0, EC 2.6.1.108
   L-Alanine + (4-formyl-2-furyl)methyl phosphate → 2-methylamine-furan phosphate + Pyruvate  (cytosol)

3. rxn48557_c0, EC 2.7.4.31
   ATP + H+ + 2-methylamine-furan phosphate → 5-(aminomethyl)-3-furanmethanol diphosphate + ADP  (cytosol)

4. rxn41725_c0, EC 2.5.1.131
   (2S)-2-azaniumyl-5-{[2-(4-hydroxyphenyl)ethyl]amino}-5-oxopentanoate + 5-(aminomethyl)-3-furanmethanol diphosphate → PPi + H+ + (2S)-2-azaniumyl-5-{[2-(4-{[5-(azaniumylmethyl)furan-3-yl]methoxy}phenyl)ethyl]amino}-5-oxopentanoate  (cytosol)

5. rxn42902_c0
   (2S)-2-azaniumyl-5-{[2-(4-{[5-(azaniumylmethyl)furan-3-yl]methoxy}phenyl)ethyl]amino}-5-oxopentanoate + 2 L-Glutamate → 2 H2O + methanofuran b  (cytosol)

6. rxn47516_c0, EC 6.3.4.24
   ATP + L-Glutamate + Tyramine → (2S)-2-azaniumyl-5-{[2-(4-hydroxyphenyl)ethyl]amino}-5-oxopentanoate + ADP + Phosphate + H+  (cytosol)